Glycine, serine and threonine metabolism - Mesorhizobium sp. J8
KEGG pathway mesj00260
Organism: Mesorhizobium sp. J8 (Prokaryotes > Bacteria > Alphaproteobacteria > Mesorhizobium)
Projected from a reference pathway through KEGG orthologs, so not all of it need apply to this organism.
Class: Metabolism > Amino acid metabolism

Serine is derived from 3-phospho-D-glycerate, an intermediate of glycolysis, and glycine is derived from serine. Threonine is an essential amino acid, which animals cannot synthesize. In bacteria and plants, threonine is derived from aspartate.

Threonine biosynthesis, aspartate => homoserine => threonine (module M00018, complete in this genome):
(1) L-Aspartate => 4-Phospho-L-aspartate. ATP + L-Aspartate <=> ADP + 4-Phospho-L-aspartate (R00480, EC 2.7.2.4). Catalysed by aspartate kinase: MJ8_56540.
(2) 4-Phospho-L-aspartate => L-Aspartate 4-semialdehyde. L-Aspartate 4-semialdehyde + Orthophosphate + NADP+ <=> 4-Phospho-L-aspartate + NADPH + H+ (R02291, EC 1.2.1.11). Catalysed by aspartate-semialdehyde dehydrogenase: MJ8_63190.
(3) L-Aspartate 4-semialdehyde <=> L-Homoserine. L-Homoserine + NAD+ <=> L-Aspartate 4-semialdehyde + NADH + H+ (R01773, EC 1.1.1.3). Catalysed by homoserine dehydrogenase: MJ8_38420. Alternatively: L-Homoserine + NADP+ <=> L-Aspartate 4-semialdehyde + NADPH + H+ (R01775, EC 1.1.1.3). Catalysed by homoserine dehydrogenase: MJ8_38420.
(4) L-Homoserine => O-Phospho-L-homoserine. ATP + L-Homoserine <=> ADP + O-Phospho-L-homoserine (R01771, EC 2.7.1.39). Catalysed by homoserine kinase type II: MJ8_19610.
(5) O-Phospho-L-homoserine => L-Threonine. O-Phospho-L-homoserine + H2O <=> L-Threonine + Orthophosphate (R01466, EC 4.2.3.1). Catalysed by threonine synthase: MJ8_19700, MJ8_48440.

Ectoine degradation, ectoine => aspartate (module M00919, complete in this genome):
(1) Ectoine => N(alpha)-Acetyl-L-2,4-diaminobutyrate. Ectoine + H2O <=> N(alpha)-Acetyl-L-2,4-diaminobutyrate (R09800, EC 3.5.4.44). Catalysed by ectoine hydrolase: MJ8_09640, MJ8_14280, MJ8_36960.
(2) N(alpha)-Acetyl-L-2,4-diaminobutyrate => L-2,4-Diaminobutanoate. N(alpha)-Acetyl-L-2,4-diaminobutyrate + H2O <=> L-2,4-Diaminobutanoate + Acetate (R09801, EC 3.5.1.125). Catalysed by N2-acetyl-L-2,4-diaminobutanoate deacetylase: MJ8_09630, MJ8_10160.
(3) L-2,4-Diaminobutanoate => L-Aspartate 4-semialdehyde. L-Glutamate + L-Aspartate 4-semialdehyde <=> 2-Oxoglutarate + L-2,4-Diaminobutanoate (R06977, EC 2.6.1.76). Catalysed by diaminobutyrate-2-oxoglutarate transaminase: MJ8_13990; L-2,4-diaminobutyrate transaminase: MJ8_09750, MJ8_14540.
(4) L-Aspartate 4-semialdehyde => L-Aspartate. L-Aspartate 4-semialdehyde + NAD+ + H2O <=> L-Aspartate + NADH + H+ (R09805, EC 1.2.1.-). Catalysed by aspartate-semialdehyde dehydrogenase: MJ8_09740.

Serine biosynthesis, glycerate-3P => serine (module M00020, complete in this genome):
(1) 3-Phospho-D-glycerate <=> 3-Phosphonooxypyruvate. 3-Phospho-D-glycerate + NAD+ <=> 3-Phosphonooxypyruvate + NADH + H+ (R01513, EC 1.1.1.95). Catalysed by D-3-phosphoglycerate dehydrogenase / 2-oxoglutarate reductase: MJ8_44530, MJ8_55770, MJ8_59670.
(2) 3-Phosphonooxypyruvate <=> O-Phospho-L-serine. O-Phospho-L-serine + 2-Oxoglutarate <=> 3-Phosphonooxypyruvate + L-Glutamate (R04173, EC 2.6.1.52). Catalysed by phosphoserine aminotransferase: MJ8_14710, MJ8_59680.
(3) O-Phospho-L-serine => L-Serine. O-Phospho-L-serine + H2O <=> L-Serine + Orthophosphate (R00582, EC 3.1.3.3). Catalysed by phosphoserine phosphatase: MJ8_41980.

Betaine biosynthesis, choline => betaine (module M00555, complete in this genome):
(1) Choline => Betaine aldehyde. Choline + Acceptor <=> Betaine aldehyde + Reduced acceptor (R01025, EC 1.1.99.1). Catalysed by choline dehydrogenase: MJ8_20450.
(2) Betaine aldehyde => Betaine. Betaine aldehyde + NAD+ + H2O <=> Betaine + NADH + 2 H+ (R02565, EC 1.2.1.8). Catalysed by betaine-aldehyde dehydrogenase: MJ8_20440. Alternatively: Betaine aldehyde + NADP+ + H2O <=> Betaine + NADPH + 2 H+ (R02566, EC 1.2.1.8). Catalysed by betaine-aldehyde dehydrogenase: MJ8_20440.

Glycine cleavage system (module M00621, complete in this genome):
(1) Glycine + Lipoylprotein <=> [Protein]-S8-aminomethyldihydrolipoyllysine + CO2 (R03425, EC 1.4.4.2). Catalysed by glycine cleavage system P protein (glycine dehydrogenase): MJ8_38090.
(2) [Protein]-S8-aminomethyldihydrolipoyllysine + Tetrahydrofolate <=> Dihydrolipoylprotein + 5,10-Methylenetetrahydrofolate + Ammonia (R04125, EC 2.1.2.10). Catalysed by glycine cleavage system T protein (aminomethyltransferase): MJ8_38070.
(3) Dihydrolipoylprotein => Lipoylprotein. Dihydrolipoylprotein + NAD+ <=> Lipoylprotein + NADH + H+ (R03815, EC 1.8.1.4). Catalysed by dihydrolipoyl dehydrogenase: MJ8_33400, MJ8_62510, MJ8_63710.
(4) From the substrate of step 2: Glycine + Tetrahydrofolate => Ammonia + 5,10-Methylenetetrahydrofolate. Glycine + Tetrahydrofolate + NAD+ <=> 5,10-Methylenetetrahydrofolate + Ammonia + CO2 + NADH + H+ (R01221, EC 1.4.1.27). Catalysed by glycine cleavage system P protein (glycine dehydrogenase): MJ8_38090; dihydrolipoyl dehydrogenase: MJ8_33400, MJ8_62510, MJ8_63710; glycine cleavage system T protein (aminomethyltransferase): MJ8_38070; glycine cleavage system H protein: MJ8_38080.

Cysteine biosynthesis, homocysteine + serine => cysteine (module M00338, complete in this genome):
(1) L-Serine + L-Homocysteine => L-Cystathionine. L-Serine + L-Homocysteine <=> L-Cystathionine + H2O (R01290, EC 4.2.1.22). Catalysed by cystathionine beta-synthase: MJ8_00250.
(2) L-Cystathionine <=> L-Cysteine. L-Cystathionine + H2O <=> L-Cysteine + Ammonia + 2-Oxobutanoate (R01001, EC 4.4.1.1). Catalysed by cystathionine gamma-lyase: MJ8_00260, MJ8_42830.

Betaine degradation, bacteria, betaine => pyruvate (module M00975, partly present):
(1) Betaine => N,N-Dimethylglycine. Reaction R13016. No gene is listed for this step.
(2) N,N-Dimethylglycine => Sarcosine. N,N-Dimethylglycine + Tetrahydrofolate + Electron-transferring flavoprotein <=> Sarcosine + 5,10-Methylenetetrahydrofolate + Reduced electron-transferring flavoprotein (R01565, EC 1.5.8.4). Catalysed by dimethylglycine dehydrogenase: MJ8_20810, MJ8_24450, MJ8_39160, MJ8_40160, MJ8_40810, MJ8_43350.
(3) Sarcosine => Glycine. Sarcosine + H2O + Oxygen <=> Glycine + Formaldehyde + Hydrogen peroxide (R00610, EC 1.5.3.1). Catalysed by sarcosine oxidase, subunit alpha: MJ8_10270, MJ8_39220, MJ8_53850; sarcosine oxidase, subunit beta: MJ8_10250, MJ8_39200, MJ8_53870; sarcosine oxidase, subunit delta: MJ8_10260, MJ8_39210, MJ8_53860; sarcosine oxidase, subunit gamma: MJ8_10280, MJ8_39230, MJ8_53840. Alternatively: Sarcosine + Tetrahydrofolate + Oxygen <=> Glycine + 5,10-Methylenetetrahydrofolate + Hydrogen peroxide (R12967, EC 1.5.3.24). Catalysed by sarcosine oxidase, subunit alpha: MJ8_10270, MJ8_39220, MJ8_53850; sarcosine oxidase, subunit beta: MJ8_10250, MJ8_39200, MJ8_53870; sarcosine oxidase, subunit delta: MJ8_10260, MJ8_39210, MJ8_53860; sarcosine oxidase, subunit gamma: MJ8_10280, MJ8_39230, MJ8_53840.
(4) Glycine <=> L-Serine. 5,10-Methylenetetrahydrofolate + Glycine + H2O <=> Tetrahydrofolate + L-Serine (R00945, EC 2.1.2.1). Catalysed by glycine hydroxymethyltransferase: MJ8_15030, MJ8_31090.
(5) L-Serine => Pyruvate. L-Serine <=> Pyruvate + Ammonia (R00220, EC 4.3.1.17, 4.3.1.19). Catalysed by L-serine dehydratase: MJ8_34900; threonine dehydratase: MJ8_01380, MJ8_09660, MJ8_20460, MJ8_37330, MJ8_57160.

Further reactions:
- 5-Hydroxyectoine <=> (2S,3S)-2-Acetamido-3-hydroxy-4-aminobutyrate. 5-Hydroxyectoine + H2O <=> (2S,3S)-2-Acetamido-3-hydroxy-4-aminobutyrate (R13638, EC 3.5.4.44). Catalysed by ectoine hydrolase: MJ8_09640, MJ8_14280, MJ8_36960.
- (2S,3S)-2-Acetamido-3-hydroxy-4-aminobutyrate => 4-Amino-L-allothreonine. (2S,3S)-2-Acetamido-3-hydroxy-4-aminobutyrate + H2O <=> 4-Amino-L-allothreonine + Acetate (R13639, EC 3.5.1.125). Catalysed by N2-acetyl-L-2,4-diaminobutanoate deacetylase: MJ8_09630, MJ8_10160.
- L-Threonine <=> Glycine. L-Threonine <=> Glycine + Acetaldehyde (R00751, EC 4.1.2.48). Catalysed by threonine aldolase: MJ8_53310.
- Glycine <=> L-2-Amino-3-oxobutanoic acid. Acetyl-CoA + Glycine <=> CoA + L-2-Amino-3-oxobutanoic acid (R00371, EC 2.3.1.29). Catalysed by glycine C-acetyltransferase: MJ8_28530.
- Aminoacetone => Methylglyoxal. Aminoacetone + H2O + Oxygen <=> Methylglyoxal + Ammonia + Hydrogen peroxide (R02529, EC 1.4.3.4). Catalysed by monoamine oxidase: MJ8_58200.
- Glycine <=> Glyoxylate. Glycine + 2-Oxoglutarate <=> Glyoxylate + L-Glutamate (R00372, EC 2.6.1.44). Catalysed by alanine-glyoxylate transaminase / serine-glyoxylate transaminase / serine-pyruvate transaminase: MJ8_41060.
- Glycine => 5-Aminolevulinate. Succinyl-CoA + Glycine <=> 5-Aminolevulinate + CoA + CO2 (R00830, EC 2.3.1.37). Catalysed by 5-aminolevulinate synthase: MJ8_09250, MJ8_46600.
- Glycine <=> L-Allothreonine. L-Allothreonine <=> Glycine + Acetaldehyde (R06171, EC 4.1.2.48). Catalysed by threonine aldolase: MJ8_53310.
- L-Threonine => 2-Oxobutanoate. L-Threonine <=> 2-Oxobutanoate + Ammonia (R00996, EC 4.3.1.19). Catalysed by threonine dehydratase: MJ8_01380, MJ8_09660, MJ8_20460, MJ8_37330, MJ8_57160.
- L-Threonine => L-2-Amino-3-oxobutanoic acid. L-Threonine + NAD+ <=> L-2-Amino-3-oxobutanoic acid + NADH + H+ (R01465, EC 1.1.1.103). Catalysed by threonine 3-dehydrogenase: MJ8_13330, MJ8_28540.
- L-Serine <=> Hydroxypyruvate. L-Serine + Pyruvate <=> Hydroxypyruvate + L-Alanine (R00585, EC 2.6.1.51). Catalysed by alanine-glyoxylate transaminase / serine-glyoxylate transaminase / serine-pyruvate transaminase: MJ8_41060.
- L-Serine <=> Glycine. L-Serine + Glyoxylate <=> Hydroxypyruvate + Glycine (R00588, EC 2.6.1.45). Catalysed by alanine-glyoxylate transaminase / serine-glyoxylate transaminase / serine-pyruvate transaminase: MJ8_41060.
- L-Serine <=> D-Serine (R00589, EC 5.1.1.10). Catalysed by amino-acid racemase: MJ8_60920.
- L-Serine => L-Cysteine. L-Serine + Hydrogen sulfide <=> L-Cysteine + H2O (R00891, EC 4.2.1.22). Catalysed by cystathionine beta-synthase: MJ8_00250.
- L-Serine => Phosphatidylserine. CDP-diacylglycerol + L-Serine <=> CMP + Phosphatidylserine (R01800, EC 2.7.8.8). Catalysed by CDP-diacylglycerol---serine O-phosphatidyltransferase: MJ8_22000.
- L-Serine => L-Tryptophan. L-Serine + Indoleglycerol phosphate <=> L-Tryptophan + D-Glyceraldehyde 3-phosphate + H2O (R02722, EC 4.2.1.20). Catalysed by tryptophan synthase alpha chain: MJ8_02160; tryptophan synthase beta chain: MJ8_02150.
- D-Glycerate <=> Hydroxypyruvate. D-Glycerate + NAD+ <=> Hydroxypyruvate + NADH + H+ (R01388, EC 1.1.1.81). Catalysed by glyoxylate/hydroxypyruvate reductase: MJ8_07710.
- D-Glycerate <=> Hydroxypyruvate. D-Glycerate + NADP+ <=> Hydroxypyruvate + NADPH + H+ (R01392, EC 1.1.1.79, 1.1.1.81). Catalysed by glyoxylate/hydroxypyruvate reductase: MJ8_07710.
- D-Glycerate => 2-Phospho-D-glycerate. D-Glycerate + ATP <=> 2-Phospho-D-glycerate + ADP (R08572, EC 2.7.1.165). Catalysed by glycerate 2-kinase: MJ8_04430.
- 2-Phospho-D-glycerate <=> 3-Phospho-D-glycerate (R01518, EC 5.4.2.11). Catalysed by 2,3-bisphosphoglycerate-dependent phosphoglycerate mutase: MJ8_00330.

Modules complete in this genome:
- Serine biosynthesis, glycerate-3P => serine (M00020)
- Cysteine biosynthesis, homocysteine + serine => cysteine (M00338)
- Threonine biosynthesis, aspartate => homoserine => threonine (M00018)
- Betaine biosynthesis, choline => betaine (M00555)
- Glycine cleavage system (M00621)
- Ectoine degradation, ectoine => aspartate (M00919)
